Nucleotide salvage pathway in Staphylococcus aureus subsp aureus NN50
Subsystem of AGORA2 Staphylococcus aureus subsp aureus NN50, a genome-scale metabolic model of Staphylococcus aureus subsp aureus NN50, version 2.01. It holds 4 reactions and 4 genes.

reaction | equation | compartment | EC | gene rule | PMID
Adenine Phosphoribosyltransferase | Adenine + 5-Phospho-alpha-D-ribose 1-diphosphate -> AMP + Diphosphate | cytosol | 2.4.2.7, 2.4.2.8 | NN50_RS09735 | -
Guanine Phosphoribosyltransferase | Guanine + 5-Phospho-alpha-D-ribose 1-diphosphate -> GMP + Diphosphate | cytosol | 2.4.2.22, 2.4.2.7, 2.4.2.8 | NN50_RS14615 | -
Hypoxanthine Phosphoribosyltransferase (Hypoxanthine) | Hypoxanthine + 5-Phospho-alpha-D-ribose 1-diphosphate -> IMP + Diphosphate | cytosol | 2.4.2.8 | NN50_RS14615 | -
uracil phosphoribosyltransferase | 5-Phospho-alpha-D-ribose 1-diphosphate + uracil -> Diphosphate + UMP | cytosol | 2.4.2.9 | (NN50_RS02025 or NN50_RS02945) and NN50_RS02945 | -